Fructose and mannose metabolism in an organism or community that the file does not name
Subsystem of BR_RA (itsamit/BovineGut), a genome-scale metabolic model of an organism or community that the file does not name. It holds 11 reactions and 11 genes.
The model file names no subsystems; reactions are grouped by the subsystem or pathway that their identifiers have in BiGG, VMH, KEGG or MetaCyc, so a group may be only a fragment of its pathway.

1. ATP:D-fructose-1-phosphate 6-phosphotransferase, EC 2.7.1.56
   ATP + D-fructose-1-phosphate <=> D-fructose-1,6-bisphosphate + ADP + H+  (c0br)
   Genes: fig|6666666.1104739.peg.1828

2. D-Fructose 1-phosphate D-glyceraldehyde-3-phosphate-lyase, EC 4.1.2.13
   D-fructose-1-phosphate <=> Glycerone-phosphate + D-Glyceraldehyde  (c0br)
   Genes: fig|6666666.1104739.peg.1806

3. L-Rhamnulose-1-phosphate lactaldehyde-lyase, EC 4.1.2.19
   L-Rhamnulose 1-phosphate <=> Glycerone-phosphate + L-Lactaldehyde  (c0br)
   Genes: fig|6666666.1104739.peg.157

4. ATP:D-glyceraldehyde 3-phosphotransferase, EC 2.7.1.28
   D-Glyceraldehyde + ATP <=> ADP + H+ + Glyceraldehyde3-phosphate  (c0br)
   Genes: fig|6666666.1104739.peg.1247

5. D-Glucitol:NAD+ 2-oxidoreductase, EC 1.1.1.124, 1.1.1.138, 1.1.1.14
   Sorbitol + NAD <=> NADH + H+ + D-Fructose  (c0br)
   Genes: fig|6666666.1104739.peg.957

6. ATP:D-fructose-1-phosphate 6-phosphotransferase, EC 2.7.1.56
   ATP + D-fructose-1-phosphate <=> ADP + H+ + D-fructose-1,6-bisphosphate  (c0ra)
   Genes: ((fig|6666666.1104744.peg.1149) and unknown gene) or fig|6666666.1104744.peg.1757

7. D allulose 6 phosphate 3 epimerase, EC 5.1.3.-
   Allulose 6-phosphate <=> H+ + D-fructose-6-phosphate  (c0ra)
   Genes: fig|6666666.1104744.peg.440

8. ATP:6-deoxy-L-galactose 1-phosphotransferase, EC 2.7.1.52
   L-Fucose + ATP <=> L-Fucose 1-phosphate + ADP + H+  (c0ra)
   Genes: fig|6666666.1104744.peg.1149

9. D-Fructose 1-phosphate D-glyceraldehyde-3-phosphate-lyase, EC 4.1.2.13
   D-fructose-1-phosphate <=> Glycerone-phosphate + D-Glyceraldehyde  (c0ra)
   Genes: fig|6666666.1104744.peg.2822

10. ATP:D-glyceraldehyde 3-phosphotransferase, EC 2.7.1.28
   D-Glyceraldehyde + ATP <=> ADP + H+ + Glyceraldehyde3-phosphate  (c0ra)
   Genes: fig|6666666.1104744.peg.797

11. D-Mannose 6-phosphate 1,6-phosphomutase, EC 5.4.2.8
   D-mannose-6-phosphate <=> D-Mannose1-phosphate  (c0ra)
   Genes: fig|6666666.1104744.peg.3166

Genes: fig|6666666.1104739.peg.1247, fig|6666666.1104739.peg.1828, fig|6666666.1104739.peg.1806, fig|6666666.1104739.peg.957, fig|6666666.1104739.peg.157, fig|6666666.1104744.peg.797, fig|6666666.1104744.peg.1149, fig|6666666.1104744.peg.1757, fig|6666666.1104744.peg.440, fig|6666666.1104744.peg.2822, fig|6666666.1104744.peg.3166